Pathway: Methane metabolism - Methylobacterium sp. XJLW
KEGG pathway metx00680
Organism: Methylobacterium sp. XJLW (Prokaryotes > Bacteria > Alphaproteobacteria > Methylobacterium)
Projected from a reference pathway through KEGG orthologs, so not all of it need apply to this organism.
Only part of this genome's gene assignments is listed here.
Class: Metabolism > Energy metabolism

Methane is metabolized principally by methanotrophs and methanogens in the global carbon cycle. Methanotrophs consume methane as the only source of carbon, while methanogens produce methane as a metabolic byproduct. Methylotrophs, which are microorganisms that can obtain energy for growth by oxidizing one-carbon compounds, such as methanol and methane, are situated between methanotrophs and methanogens. Methanogens can obtain energy for growth by converting a limited number of substrates to methane under anaerobic conditions. Three types of methanogenic pathways are known: CO2 to methane, methanol to methane, and acetate to methane. Methanogens use 2-mercaptoethanesulfonate (CoM; coenzyme M) as the terminal methyl carrier in methanogenesis and have four enzymes for CoM biosynthesis. Coenzyme B-Coenzyme M heterodisulfide reductase (Hdr), requiring for the final reaction steps of methanogenic pathway, is divided into two types: cytoplasmic HdrABC in most methanogens and membrane-bound HdrED in Methanosarcina species. In methanotrophs and methyltrophs methane is oxidized to form formaldehyde, which is at the diverging point for further oxidation to CO2 for energy source and assimilation for biosynthesis. There are three pathways that convert formaldehyde to C2 or C3 compounds: serine pathway, ribulose monophosphate pathway, and xylulose monophosphate pathway. The first two pathways are found in prokaryotes and the third is found in yeast. As a special case of methylotrophs, various amines can be used as carbon sources in trimethylamine metabolism.

## Formaldehyde assimilation, serine pathway (module M00346, complete in this genome)
Step 1: Glycine => L-Serine. 5,10-Methylenetetrahydrofolate + Glycine + H2O <=> Tetrahydrofolate + L-Serine (R00945, EC 2.1.2.1). Catalysed by glycine hydroxymethyltransferase: glyA (A3862_11655).
Step 2: L-Serine => Hydroxypyruvate. L-Serine + Glyoxylate <=> Hydroxypyruvate + Glycine (R00588, EC 2.6.1.45). Catalysed by alanine-glyoxylate transaminase / serine-glyoxylate transaminase / serine-pyruvate transaminase: A3862_13135.
Step 3: Hydroxypyruvate => D-Glycerate. D-Glycerate + NAD+ <=> Hydroxypyruvate + NADH + H+ (R01388, EC 1.1.1.29). Catalysed by glycerate dehydrogenase: A3862_13140.
Step 4: D-Glycerate => 2-Phospho-D-glycerate. D-Glycerate + ATP <=> 2-Phospho-D-glycerate + ADP (R08572, EC 2.7.1.165). Catalysed by glycerate 2-kinase: A3862_01620.
Step 5: 2-Phospho-D-glycerate <=> Phosphoenolpyruvate. Reaction R00658.
Step 6: Phosphoenolpyruvate => Oxaloacetate. Reaction R00345.
Step 7: Oxaloacetate => (S)-Malate. (S)-Malate + NAD+ <=> Oxaloacetate + NADH + H+ (R00342, EC 1.1.1.37). Catalysed by malate dehydrogenase: A3862_25980.
Step 8: (S)-Malate => L-Malyl-CoA. ATP + (S)-Malate + CoA <=> ADP + Orthophosphate + L-Malyl-CoA (R01256, EC 6.2.1.9). Catalysed by malate-CoA ligase subunit alpha: A3862_13160; malate-CoA ligase subunit beta: A3862_13155.
Step 9: L-Malyl-CoA => Glyoxylate. L-Malyl-CoA <=> Acetyl-CoA + Glyoxylate (R00473, EC 4.1.3.24). Catalysed by malyl-CoA/(S)-citramalyl-CoA lyase: A3862_13170, A3862_22625.
Step 10: Glyoxylate => Glycine. Reaction R00588 (A3862_13135), as in step 2 of module M00346.

## Serine biosynthesis, glycerate-3P => serine (module M00020, partly present)
Step 1: 3-Phospho-D-glycerate => 3-Phosphonooxypyruvate. 3-Phospho-D-glycerate + NAD+ <=> 3-Phosphonooxypyruvate + NADH + H+ (R01513, EC 1.1.1.95). Catalysed by D-3-phosphoglycerate dehydrogenase / 2-oxoglutarate reductase: A3862_09340, A3862_23830.
Step 2: 3-Phosphonooxypyruvate => O-Phospho-L-serine. Reaction R04173.
Step 3: O-Phospho-L-serine => L-Serine. O-Phospho-L-serine + H2O <=> L-Serine + Orthophosphate (R00582, EC 3.1.3.3). Catalysed by phosphoserine phosphatase: A3862_08775.

## Further reactions
* Acetate <=> Acetyl-CoA. ATP + Acetate + CoA <=> AMP + Diphosphate + Acetyl-CoA (R00235, EC 6.2.1.1). Catalysed by acetyl-CoA synthetase: A3862_02700, A3862_12535.
* (2R)-3-Sulfolactate => 3-Sulfopyruvate. (2R)-3-Sulfolactate + NAD+ <=> 3-Sulfopyruvate + NADH + H+ (R07136, EC 1.1.1.37). Catalysed by malate dehydrogenase: A3862_25980.
* Glycerone phosphate <=> D-Fructose 1,6-bisphosphate. D-Fructose 1,6-bisphosphate <=> Glycerone phosphate + D-Glyceraldehyde 3-phosphate (R01068, EC 4.1.2.13). Catalysed by fructose-bisphosphate aldolase, class I: A3862_25045.
* D-Fructose 1,6-bisphosphate => D-Fructose 6-phosphate. D-Fructose 1,6-bisphosphate + H2O <=> D-Fructose 6-phosphate + Orthophosphate (R00762, EC 3.1.3.11). Catalysed by fructose-1,6-bisphosphatase I: A3862_13655; fructose-1,6-bisphosphatase II / sedoheptulose-1,7-bisphosphatase: A3862_17205.
* Methanol => Formaldehyde. Methanol + 2 Ferricytochrome cL <=> Formaldehyde + 2 Ferrocytochrome cL + 2 H+ (R01146, EC 1.1.2.7). Catalysed by methanol dehydrogenase (cytochrome c) subunit 1: A3862_10300.
* L-Serine => 5,10-Methylenetetrahydromethanopterin. L-Serine + 5,6,7,8-Tetrahydromethanopterin <=> 5,10-Methylenetetrahydromethanopterin + Glycine + H2O (R09099, EC 2.1.2.1). Catalysed by glycine hydroxymethyltransferase: glyA.
* 2-Phospho-D-glycerate <=> 3-Phospho-D-glycerate (R01518, EC 5.4.2.11, 5.4.2.12). Catalysed by 2,3-bisphosphoglycerate-dependent phosphoglycerate mutase: A3862_01680; 2,3-bisphosphoglycerate-independent phosphoglycerate mutase: A3862_08495; 2,3-bisphosphoglycerate-independent phosphoglycerate mutase: A3862_05080.
* Formate => CO2. Formate + NAD+ <=> H+ + CO2 + NADH (R00519, EC 1.17.1.9). Catalysed by formate dehydrogenase major subunit: A3862_04305, A3862_06125, A3862_25125, A3862_25130; formate dehydrogenase iron-sulfur subunit: A3862_06130, A3862_25135; formate dehydrogenase subunit delta: A3862_06120; formate dehydrogenase subunit gamma: A3862_06135, A3862_25140; formate dehydrogenase beta subunit: A3862_04300.
* 5,6,7,8-Tetrahydromethanopterin + Formaldehyde => 5,10-Methylenetetrahydromethanopterin. 5,6,7,8-Tetrahydromethanopterin + Formaldehyde <=> 5,10-Methylenetetrahydromethanopterin + H2O (R08058, EC 4.2.1.147). Catalysed by 5,6,7,8-tetrahydromethanopterin hydro-lyase: A3862_09065.
* N-Methyl-L-glutamate => Formaldehyde. N-Methyl-L-glutamate + Acceptor + H2O <=> L-Glutamate + Formaldehyde + Reduced acceptor (R00609, EC 1.5.99.5). Catalysed by methylglutamate dehydrogenase subunit B: A3862_04345.

## Other genes on the map
* A3862_10340: MxaK protein [K16258]

## Modules complete in this genome
* Formaldehyde assimilation, serine pathway (M00346)
